One subsystem of 2702.331 (emmamglass/bacterialvaginosis_interactions), a genome-scale metabolic model of Gardnerella vaginalis: 7 reactions and 20 genes.
The model file names no subsystems; reactions are grouped by the subsystem or pathway that their identifiers have in BiGG, VMH, KEGG or MetaCyc, so a group may be only a fragment of its pathway.
Identifiers like gvg:HMPREF0421_21247 are KEGG genes, often of other species, which seem to stand in for this genome's matching genes.

1. Lactose galactohydrolase, EC 3.2.1.108
   beta-Lactose + H2O ⇌ beta D-Galactose + ALPHA-D-GLUCOSE  (cytosol)
   Genes: gvg:HMPREF0421_21247 or nao:Y958_30200 or gvg:HMPREF0421_21246 or tit:Thit_0052 or gvh:HMPREF9231_1385 or bbp:BBPR_0482 or alus:STSP2_02529 or lrs:PX52LOC_03356

2. Sucrose Alpha-Glucohydrolase, EC 3.2.1.10, 3.2.1.20, 3.2.1.26
   Sucrose + H2O ⇌ D-Fructose + ALPHA-D-GLUCOSE  (cytosol)
   Genes: bfr:BF1397 or gwc:GWCH70_0704 or gvg:HMPREF0421_20204 or ane:AN27039_2097

3. Protein-N(pai)-phosphohistidine:sugar N(pai)-phosphotransferase, EC 2.7.1.69
   Protein N-pros-phosphohistidine + beta-Lactose ⇌ Lactose-6-phosphate + Protein histidine  (cytosol)
   Genes: erm:EYR00_14535

4. 4-epimerase, EC 5.1.3.2
   UDP-glucose ⇌ UDP-galactose  (cytosol)
   Genes: gvg:HMPREF0421_21174 or con:TQ29_09885

5. UDP-D-galactopyranose furanomutase, EC 5.4.99.9
   UDP-galactose ⇌ UDP-D-galacto-1,4-furanose  (cytosol)
   Genes: gvg:HMPREF0421_20414 or lacy:A4V08_23345

6. UDPglucose:alpha-D-galactose-1-phosphate uridylyltransferase, EC 2.7.7.12
   UDP-glucose + D-Galactose 1-phosphate ⇌ Glucose-1-phosphate + UDP-galactose  (cytosol)
   Genes: gvg:HMPREF0421_21097 or gvg:HMPREF0421_21183

7. ATP:D-galactose 1-phosphotransferase, EC 2.7.1.6
   ATP + Galactose ⇌ ADP + H+ + D-Galactose 1-phosphate  (cytosol)
   Genes: gvg:HMPREF0421_21182

Genes: gvg:HMPREF0421_21247, nao:Y958_30200, gvg:HMPREF0421_21246, tit:Thit_0052, gvh:HMPREF9231_1385, bbp:BBPR_0482, alus:STSP2_02529, lrs:PX52LOC_03356, gvg:HMPREF0421_20414, lacy:A4V08_23345, gvg:HMPREF0421_21097, gvg:HMPREF0421_21183, bfr:BF1397, gwc:GWCH70_0704, gvg:HMPREF0421_20204, ane:AN27039_2097, erm:EYR00_14535, gvg:HMPREF0421_21174, con:TQ29_09885, gvg:HMPREF0421_21182

Subsystem: Galactose metabolism